L_lactis_NZ9000 (DriesClose/Validation-PaRMMoSaHN): UDP-N-acetylmuramoyl-pentapeptide biosynthesis III (meso-diaminopimelate containing)
Organism: an organism or community that the file does not name
8 reactions and 7 genes.

1. Phosphoenolpyruvate:UDP-N-acetyl-D-glucosamine 1-carboxyvinyl-transferase, EC 2.5.1.7
   Phosphoenolpyruvate + UDP-N-acetylglucosamine -> Phosphate + UDP-N-acetylglucosamine enolpyruvate  (cytosol)
   Genes: KDHFCO_01735 or KDHFCO_02685

2. UDP-N-acetylmuramate:NADP+ oxidoreductase, EC 1.3.1.98, 1.1.1.158
   H+ + NADH + UDP-N-acetylglucosamine enolpyruvate -> NAD + UDP-MurNAc  (cytosol)
   Genes: KDHFCO_06970

3. UDP-N-acetylmuramate:L-alanine ligase (ADP-forming), EC 6.3.2.8
   ATP + L-Alanine + UDP-MurNAc -> Phosphate + H+ + ADP + UDP-N-acetylmuramoyl-L-alanine  (cytosol)
   Genes: KDHFCO_12020

4. UDP-N-acetylmuramate:NADP+ oxidoreductase, EC 1.3.1.98, 1.1.1.158
   H+ + NADPH + UDP-N-acetylglucosamine enolpyruvate -> NADP + UDP-MurNAc  (cytosol)
   Genes: KDHFCO_06970

5. D-AlanineD-Alanine ligase (ADP-forming), EC 6.3.2.4
   ATP + 2 D-Alanine -> Phosphate + H+ + ADP + Ala-Ala  (cytosol)
   Genes: KDHFCO_01905

6. UDP-N-acetylmuramoyl-L-alanyl-D-glutamyl-L-lysine:alanyl-D-alanine ligase (ADP-forming), EC 6.3.2.10
   ATP + Ala-Ala + UDP-N-acetylmuramoyl-L-alanyl-D-glutamyl-L-lysine -> Phosphate + H+ + ADP + UDP-N-acetylmuramoyl-L-alanyl-D-glutamyl-L-lysyl-D-alanyl-D-alanine  (cytosol)
   Genes: KDHFCO_01910

7. UDP-N-acetylmuramoyl-L-alanyl-D-glutamyl-meso-2,6-diaminoheptanedioate:D-alanyl-D-alanine ligase(ADP-forming), EC 6.3.2.10
   ATP + Ala-Ala + UDP-N-acetylmuramoyl-L-alanyl-D-gamma-glutamyl-meso-2-6-diaminopimelate -> Phosphate + H+ + ADP + UDP-N-acetylmuramoyl-L-alanyl-D-glutamyl-6-carboxy-L-lysyl-D-alanyl- D-alanine  (cytosol)
   Genes: KDHFCO_01910

8. UDP-N-acetylmuramoyl-L-alanyl-D-glutamate:(L)-meso-2,6-diaminoheptanedioate gamma-ligase (ADP-forming), EC 6.3.2.13
   ATP + meso-2,6-Diaminopimelate + UDP-N-acetylmuramoyl-L-alanyl-D-glutamate -> Phosphate + H+ + ADP + UDP-N-acetylmuramoyl-L-alanyl-D-gamma-glutamyl-meso-2-6-diaminopimelate  (cytosol)
   Genes: KDHFCO_10315

Genes: KDHFCO_01735, KDHFCO_02685, KDHFCO_01905, KDHFCO_10315, KDHFCO_06970, KDHFCO_12020, KDHFCO_01910